# Peptidoglycan biosynthesis - Leisingera sp. NJS201
KEGG pathway lev00550
Organism: Leisingera sp. NJS201 (Prokaryotes > Bacteria > Alphaproteobacteria > Leisingera)
Derived from the reference map by orthology, which does not show that the pathway is active here.
Class: Metabolism > Glycan biosynthesis and metabolism

Peptidoglycan is a macromolecule made of long aminosugar strands cross-linked by short peptides. It forms the cell wall in bacteria surrounding the cytoplasmic membrane. The glycan strands are typically comprised of repeating N-acetylglucosamine (GlcNAc) and N-acetylmuramic acid (MurNAc) disaccharides. Each MurNAc is linked to a peptide of three to five amino acid residues. Disaccharide subunits are first assembled on the cytoplasmic side of the bacterial membrane on a polyisoprenoid anchor (lipid I and II). Polymerization of disaccharide subunits by transglycosylases and cross-linking of glycan strands by transpeptidases occur on the other side of the membrane. Bacterial cell wall biosynthesis inhibitors form a major class of antibiotics.

## Reactions
  UDP-N-acetylmuramate => UDP-N-acetylmuramoyl-L-alanine. ATP + UDP-N-acetylmuramate + L-Alanine <=> ADP + Orthophosphate + UDP-N-acetylmuramoyl-L-alanine (R03193, EC 6.3.2.8). Catalysed by UDP-N-acetylmuramate--alanine ligase: ETW23_06450.
  UDP-N-acetylmuramoyl-L-alanine => UDP-N-acetylmuramoyl-L-alanyl-D-glutamate. ATP + UDP-N-acetylmuramoyl-L-alanine + D-Glutamate <=> ADP + Orthophosphate + UDP-N-acetylmuramoyl-L-alanyl-D-glutamate (R02783, EC 6.3.2.9). Catalysed by UDP-N-acetylmuramoylalanine--D-glutamate ligase: ETW23_06410.
  UDP-N-acetylmuramoyl-L-alanyl-gamma-D-glutamyl-L-lysine + D-Alanyl-D-alanine => UDPMurNAc(oyl-L-Ala-D-gamma-Glu-L-Lys-D-Ala-D-Ala). ATP + UDP-N-acetylmuramoyl-L-alanyl-gamma-D-glutamyl-L-lysine + D-Alanyl-D-alanine <=> ADP + Orthophosphate + UDPMurNAc(oyl-L-Ala-D-gamma-Glu-L-Lys-D-Ala-D-Ala) (R04573, EC 6.3.2.10). Catalysed by UDP-N-acetylmuramoyl-tripeptide--D-alanyl-D-alanine ligase: murF (ETW23_06400).
  UDPMurNAc(oyl-L-Ala-D-gamma-Glu-L-Lys-D-Ala-D-Ala) + di-trans,poly-cis-Undecaprenyl phosphate => MurAc(oyl-L-Ala-D-gamma-Glu-L-Lys-D-Ala-D-Ala)-diphospho-undecaprenol. UDPMurNAc(oyl-L-Ala-D-gamma-Glu-L-Lys-D-Ala-D-Ala) + di-trans,poly-cis-Undecaprenyl phosphate <=> UMP + MurAc(oyl-L-Ala-D-gamma-Glu-L-Lys-D-Ala-D-Ala)-diphospho-undecaprenol (R05629, EC 2.7.8.13). Catalysed by phospho-N-acetylmuramoyl-pentapeptide-transferase: ETW23_06405.
  MurAc(oyl-L-Ala-D-gamma-Glu-L-Lys-D-Ala-D-Ala)-diphospho-undecaprenol => Undecaprenyl-diphospho-N-acetylmuramoyl-(N-acetylglucosamine)-L-alanyl-gamma-D-glutamyl-L-lysyl-D-alanyl-D-alanine. MurAc(oyl-L-Ala-D-gamma-Glu-L-Lys-D-Ala-D-Ala)-diphospho-undecaprenol + UDP-N-acetyl-alpha-D-glucosamine <=> Undecaprenyl-diphospho-N-acetylmuramoyl-(N-acetylglucosamine)-L-alanyl-gamma-D-glutamyl-L-lysyl-D-alanyl-D-alanine + UDP (R05662, EC 2.4.1.227). Catalysed by UDP-N-acetylglucosamine--N-acetylmuramyl-(pentapeptide) pyrophosphoryl-undecaprenol N-acetylglucosamine transferase: ETW23_06445.
  UDP-N-acetylmuramoyl-L-alanyl-gamma-D-glutamyl-meso-2,6-diaminopimelate + D-Alanyl-D-alanine => UDP-N-acetylmuramoyl-L-alanyl-D-glutamyl-6-carboxy-L-lysyl-D-alanyl-D-alanine. ATP + UDP-N-acetylmuramoyl-L-alanyl-gamma-D-glutamyl-meso-2,6-diaminopimelate + D-Alanyl-D-alanine <=> ADP + Orthophosphate + UDP-N-acetylmuramoyl-L-alanyl-D-glutamyl-6-carboxy-L-lysyl-D-alanyl-D-alanine (R04617, EC 6.3.2.10). Catalysed by UDP-N-acetylmuramoyl-tripeptide--D-alanyl-D-alanine ligase: murF.
  UDP-N-acetylmuramoyl-L-alanyl-D-glutamyl-6-carboxy-L-lysyl-D-alanyl-D-alanine + di-trans,poly-cis-Undecaprenyl phosphate => Undecaprenyl-diphospho-N-acetylmuramoyl-L-alanyl-D-glutamyl-meso-2,6-diaminopimeloyl-D-alanyl-D-alanine. UDP-N-acetylmuramoyl-L-alanyl-D-glutamyl-6-carboxy-L-lysyl-D-alanyl-D-alanine + di-trans,poly-cis-Undecaprenyl phosphate <=> UMP + Undecaprenyl-diphospho-N-acetylmuramoyl-L-alanyl-D-glutamyl-meso-2,6-diaminopimeloyl-D-alanyl-D-alanine (R05630, EC 2.7.8.13). Catalysed by phospho-N-acetylmuramoyl-pentapeptide-transferase: ETW23_06405.
  Undecaprenyl-diphospho-N-acetylmuramoyl-L-alanyl-D-glutamyl-meso-2,6-diaminopimeloyl-D-alanyl-D-alanine => Undecaprenyl-diphospho-N-acetylmuramoyl-(N-acetylglucosamine)-L-alanyl-D-glutamyl-meso-2,6-diaminopimeloyl-D-alanyl-D-alanine. Undecaprenyl-diphospho-N-acetylmuramoyl-L-alanyl-D-glutamyl-meso-2,6-diaminopimeloyl-D-alanyl-D-alanine + UDP-N-acetyl-alpha-D-glucosamine <=> Undecaprenyl-diphospho-N-acetylmuramoyl-(N-acetylglucosamine)-L-alanyl-D-glutamyl-meso-2,6-diaminopimeloyl-D-alanyl-D-alanine + UDP (R05032, EC 2.4.1.227). Catalysed by UDP-N-acetylglucosamine--N-acetylmuramyl-(pentapeptide) pyrophosphoryl-undecaprenol N-acetylglucosamine transferase: ETW23_06445.
  D-Alanine <=> D-Alanyl-D-alanine. ATP + 2 D-Alanine <=> ADP + Orthophosphate + D-Alanyl-D-alanine (R01150, EC 6.3.2.4). Catalysed by D-alanine-D-alanine ligase: ETW23_06465.
  trans,trans-Farnesyl diphosphate => di-trans,poly-cis-Undecaprenyl diphosphate. trans,trans-Farnesyl diphosphate + 8 Isopentenyl diphosphate <=> di-trans,poly-cis-Undecaprenyl diphosphate + 8 Diphosphate (R06447, EC 2.5.1.31). Catalysed by undecaprenyl diphosphate synthase: ETW23_08745.
  di-trans,poly-cis-Undecaprenyl diphosphate => di-trans,poly-cis-Undecaprenyl phosphate. di-trans,poly-cis-Undecaprenyl diphosphate + H2O <=> di-trans,poly-cis-Undecaprenyl phosphate + Orthophosphate (R05627, EC 3.6.1.27). Catalysed by undecaprenyl-diphosphatase: ETW23_19875.

## Other genes on the map
  ETW23_19855: monofunctional biosynthetic peptidoglycan transglycosylase [K03814; EC 2.4.99.28]
  ETW23_07465: PBP1A family penicillin-binding protein [K05366; EC 2.4.99.28, 3.4.16.4]
  pbpC (ETW23_21405): penicillin-binding protein 1C [K05367; EC 2.4.99.28]
  mrdA (ETW23_01545): penicillin-binding protein 2 [K05515; EC 3.4.16.4]
  ETW23_06390: penicillin-binding protein 2 [K03587; EC 3.4.16.4]
  ETW23_05025: D-alanyl-D-alanine carboxypeptidase [K07258; EC 3.4.16.4]
